Heavy Metal Tolerance in an organism or community that the file does not name
Subsystem of SRR9220374.asm1 (Gibbons-Lab/2021_microbiome_course_data), a genome-scale metabolic model of an organism or community that the file does not name. It holds 5 reactions and 2 genes.
The model file names no subsystems; reactions are grouped by the subsystem or pathway that their identifiers have in BiGG, VMH, KEGG or MetaCyc, so a group may be only a fragment of its pathway.

reaction | equation | compartment | EC | gene rule | PMID
CD2t5: Cadmium  Cd2  transport out via proton antiport  cytosolexternal | Cadmium [cytosol] + H+ [periplasm] => Cadmium [extracellular space] + H+ [cytosol] | several | - | k141_22_40 | -
CD2t6: Cadmium  Cd2  transport out via proton antiport  periplasmexternal | Cadmium [periplasm] + H+ [periplasm] => Cadmium [extracellular space] + H+ [cytosol] | several | - | k141_22_40 | -
CU2t4pp: Copper  Cu2  transport out via proton antiport  periplasm | Copper [cytosol] + H+ [periplasm] + Potassium [periplasm] => Copper [periplasm] + H+ [cytosol] + Potassium [cytosol] | several | - | k141_40_190 | -
ZN2t5: Zinc  Zn2  transport out via proton antiport  cytosolexternal | H+ [periplasm] + Zinc [cytosol] => H+ [cytosol] + Zinc [extracellular space] | several | - | k141_22_40 | -
ZN2t6: Zinc  Zn2  transport out via proton antiport  periplasmexternal | H+ [periplasm] + Zinc [periplasm] => H+ [cytosol] + Zinc [extracellular space] | several | - | k141_22_40 | -